One subsystem of SRR9274695.asm1 (Gibbons-Lab/2021_microbiome_course_data), a genome-scale metabolic model of an organism or community that the file does not name: 4 reactions and 8 genes.
The model file names no subsystems; reactions are grouped by the subsystem or pathway that their identifiers have in BiGG, VMH, KEGG or MetaCyc, so a group may be only a fragment of its pathway.

1. Fatty acid biosynthesis (n-C14:1)
   Dodecanoyl-ACP (n-C12:0ACP) + 2 H+ + Malonyl-[acyl-carrier protein] + NADPH => Acyl carrier protein + CO2 + H2O + NADP+ + Cis-tetradec-7-enoyl-[acyl-carrier protein] (n-C14:1)  (cytosol)
   Genes: (k141_101_30 and k141_167_18 and k141_326_26 and k141_349_101 and k141_91_1) or (k141_101_30 and k141_167_18 and k141_326_26 and k141_45_43 and k141_91_1)

2. B-ketoacyl synthetase (octadecanoate), EC 2.3.1.41
   Acetyl-CoA + 23 H+ + 8 Malonyl CoA + 16 NADPH => 8 CO2 + 9 CoA + 7 H2O + 16 NADP+ + Octadecanoate (n-C18:0)  (cytosol)
   Genes: (k141_101_30 and k141_284_86 and k141_326_26 and k141_45_43) or (k141_101_30 and k141_167_18 and k141_1_4 and k141_326_26 and k141_45_43)

3. B-ketoacyl synthetase (n-C18:1)
   Acetyl-CoA + 22 H+ + 8 Malonyl CoA + 15 NADPH => 8 CO2 + 9 CoA + 7 H2O + 15 NADP+ + Octadecenoate (n-C18:1)  (cytosol)
   Genes: (k141_101_30 and k141_284_86 and k141_326_26 and k141_45_43) or (k141_101_30 and k141_167_18 and k141_1_4 and k141_326_26 and k141_45_43)

4. B-ketoacyl synthetase (n-C16:1)
   Acetyl-CoA + 19 H+ + 7 Malonyl CoA + 13 NADPH => 7 CO2 + 8 CoA + 6 H2O + Hexadecenoate (n-C16:1) + 13 NADP+  (cytosol)
   Genes: (k141_101_30 and k141_284_86 and k141_326_26 and k141_45_43) or (k141_101_30 and k141_167_18 and k141_1_4 and k141_326_26 and k141_45_43)

Subsystem: Fatty acid synthesis